525245.3 (emmamglass/ProbioticsAndWomensHealth): Folate biosynthesis
Organism: Gleimia coleocanis DSM 15436
10 reactions and 7 genes.
The model file names no subsystems; reactions are grouped by the subsystem or pathway that their identifiers have in BiGG, VMH, KEGG or MetaCyc, so a group may be only a fragment of its pathway.
Identifiers like gha:NCTC10459_00851 are KEGG genes, often of other species, which seem to stand in for this genome's matching genes.

1. Gtp 8,9-Hydrolase (rxn00302_c), EC 3.5.4.16
   H2O + GTP → Formamidopyrimidine nucleoside triphosphate + H+  (cytosol)
   Genes: gha:NCTC10459_00851 or soo:FBF35_01585

2. Formamidopyrimidine Nucleoside Triphosphate Amidohydrolase (rxn03419_c), EC 3.5.4.16
   H2O + Formamidopyrimidine nucleoside triphosphate ⇌ Formate + 2,5-Diaminopyrimidine nucleoside triphosphate + H+  (cytosol)
   Genes: gha:NCTC10459_00851 or soo:FBF35_01585

3. 2,5-Diaminopyrimidine Nucleoside Triphosphate Mutase (rxn03421_c), EC 3.5.4.16
   2,5-Diaminopyrimidine nucleoside triphosphate ⇌ 2,5-Diamino-6-(5'-triphosphoryl-3',4'-trihydroxy-2'-oxopentyl)- amino-4-oxopyrimidine  (cytosol)
   Genes: gha:NCTC10459_00851 or soo:FBF35_01585

4. 2-Amino-4-Hydroxy-6-(Erythro-1,2,3-Trihydroxypropyl) Dihydropteridine Triphosphate Hydrolase (rxn03174_c), EC 3.5.4.16
   2,5-Diamino-6-(5'-triphosphoryl-3',4'-trihydroxy-2'-oxopentyl)- amino-4-oxopyrimidine → 7,8-Dihydroneopterin 3'-triphosphate + H2O  (cytosol)
   Genes: gha:NCTC10459_00851 or soo:FBF35_01585

5. 2-Amino-4-Hydroxy-6-(Erythro-1,2,3-Trihydroxypropyl) Dihydropteridine Triphosphate Phosphohydrolase (Alkaline Optimum) (rxn03167_c), EC 3.1.3.1
   3 H2O + 7,8-Dihydroneopterin 3'-triphosphate → 3 Phosphate + 2 H+ + Dihydroneopterin  (cytosol)
   Genes: llm:llmg_1854

6. Dihydroneopterin Aldolase (rxn30368_c), EC 4.1.2.25
   Dihydroneopterin ⇌ Glycolaldehyde + 6-hydroxymethyl dihydropterin  (cytosol)
   Genes: xya:ET471_03330 or gez:FE251_13925

7. 2-amino-4-hydroxy-6-hydroxymethyldihydropteridine diphosphokinase (rxn30396_c), EC 2.7.6.3
   6-hydroxymethyl dihydropterin + ATP ⇌ 2-Amino-4-hydroxy-6-hydroxymethyl-7-8-dihydropteridinediphosphate + AMP + 2 H+  (cytosol)
   Genes: xya:ET471_03330 or gez:FE251_13925

8. (2-amino-4-hydroxy-7,8-dihydropteridin-6-yl)methyl-diphosphate:4-aminobenzoate 2-amino-4-hydroxydihydropteridine-6-methenyltransferase (rxn30380_c), EC 2.5.1.15
   ABEE + 2-Amino-4-hydroxy-6-hydroxymethyl-7-8-dihydropteridinediphosphate → Dihydropteroate + PPi  (cytosol)
   Genes: actp:B6G06_01565

9. 2-Amino-4-hydroxy-6-hydroxymethyl-7,8-dihydropteridine:4- (rxn30369_c), EC 2.5.1.15
   ABEE + 6-hydroxymethyl dihydropterin ⇌ H2O + Dihydropteroate  (cytosol)
   Genes: actp:B6G06_01565

10. 7,8-dihydrofolate synthetase (rxn19488_c), EC 6.3.2.12, 6.3.2.17
   ATP + L-Glutamate + Dihydropteroate → ADP + Phosphate + H+ + Dihydrofolate  (cytosol)
   Genes: soo:FBF35_06185

Genes: xya:ET471_03330, gez:FE251_13925, gha:NCTC10459_00851, soo:FBF35_01585, llm:llmg_1854, actp:B6G06_01565, soo:FBF35_06185